Thiamine metabolism in Vesicomyosocius okutanii subsp. Calyptogena okutanii (strain HA)
Subsystem of Path2Models BMID000000141810, a genome-scale metabolic model of Vesicomyosocius okutanii subsp. Calyptogena okutanii (strain HA). It holds 11 reactions and 11 genes.
The model assigns no subsystems; reactions are grouped by the KEGG pathway of their KEGG reaction, so a group may be only a fragment of its pathway. Arrows are two-way because the pipeline did not curate directions.

1. glycine oxidase, EC 1.4.3.19
   2-iminoacetate ⇌ glycine  (intracellular)
   Genes: COSY_0598

2. L-cysteine:[ThiI] sulfurtransferase, EC 2.8.1.7
   L-cysteine zwitterion + [Enzyme]-cysteine ⇌ L-alanine zwitterion + [Enzyme]-S-sulfanylcysteine  (intracellular)
   Genes: COSY_0532

3. ATP:4-amino-2-methyl-5-phosphomethylpyrimidine phosphotransferase, EC 2.7.4.7
   2-Methyl-4-amino-5-hydroxymethylpyrimidine diphosphate + ADP ⇌ ATP + 4-amino-2-methyl-5-phosphonatomethylpyrimidine(2-)  (intracellular)
   Genes: COSY_0854 or MetaCyc_GHZZ_853_MONOMER

4. ATP:4-amino-5-hydroxymethyl-2-methylpyrimidine 5-phosphotransferase, EC 2.7.1.49
   H(+) + ADP + 4-amino-2-methyl-5-phosphonatomethylpyrimidine(2-) ⇌ ATP + 4-amino-5-hydroxymethyl-2-methylpyrimidine  (intracellular)
   Genes: COSY_0854 or MetaCyc_GHZZ_853_MONOMER

5. R03472
   4-amino-5-hydroxymethyl-2-methylpyrimidine ⇌ 5-amino-1-(5-phosphonato-D-ribosyl)imidazol-3-ium  (intracellular)
   Genes: COSY_0379

6. 2-methyl-4-amino-5-hydroxymethylpyrimidine-diphosphate:4-methyl-5-(2-phosphoethyl)-thiazole 2-methyl-4-aminopyridine-5-methenyltransferase, EC 2.5.1.3
   H(+) + 2-Methyl-4-amino-5-hydroxymethylpyrimidine diphosphate + 4-methyl-5-(2-phosphonatooxyethyl)thiazole(2-) ⇌ diphosphate(3-) + thiamine(1+) monophosphate(2-)  (intracellular)
   Genes: COSY_0087 or MetaCyc_GHZZ_88_MONOMER

7. ATP:thiamin-phosphate phosphotransferase, EC 2.7.4.16
   ATP + thiamine(1+) monophosphate(2-) ⇌ ADP + Thiamine diphosphate  (intracellular)
   Genes: COSY_0388 or MetaCyc_GHZZ_387_MONOMER

8. Thiamin diphosphate phosphohydrolase, EC 3.6.1.15
   H2O + Thiamine diphosphate ⇌ H(+) + thiamine(1+) monophosphate(2-) + phosphate  (intracellular)
   Genes: COSY_0388

9. 1-Deoxy-D-xylulose-5-phosphate pyruvate-lyase (carboxylating), EC 2.2.1.7
   H(+) + pyruvate + D-glyceraldehyde 3-phosphate ⇌ CO(2) + 1-deoxy-D-xylulose 5-phosphate(2-)  (intracellular)
   Genes: COSY_0360 or MetaCyc_GHZZ_359_MONOMER

10. 2-(2-carboxy-4-methylthiazol-5-yl)ethyl phosphate isomerase, EC 5.3.99.10
   2-(2-carboxy-4-methylthiazol-5-yl)ethyl phosphate ⇌ (R,Z)- 2-(2-carboxy-4-methylthiazol-5(2H)-ylidene)ethyl phosphate  (intracellular)

11. ATP:4-methyl-5-(2-hydroxyethyl)-thiazole 2-phosphotransferase, EC 2.7.1.50
   H(+) + ADP + 4-methyl-5-(2-phosphonatooxyethyl)thiazole(2-) ⇌ ATP + 5-(2-hydroxyethyl)-4-methylthiazole  (intracellular)
   Genes: MetaCyc_GHZZ_88_MONOMER